One subsystem of Automatically generated model for Zebrafish-Full-het - Zebrafish-Full-het (SimonLammmm/ad-pd-retinoid), a genome-scale metabolic model of an organism or community that the file does not name: 3 reactions.
The model file names no subsystems; reactions are grouped by the subsystem or pathway that their identifiers have in BiGG, VMH, KEGG or MetaCyc, so a group may be only a fragment of its pathway.

- Nicotinamide adenine dinucleotide + L Arabinitol C5H12O5 <=> Nicotinamide adenine dinucleotide - reduced + proton + L-Arabinose in the cytoplasm. L-Arabitol:NAD+ 1-oxidoreductase [cytosol] (EC 1.1.1.21), no gene assigned. KEGG R01758.
- Nicotinamide adenine dinucleotide phosphate + L Arabinitol C5H12O5 <=> Nicotinamide adenine dinucleotide phosphate - reduced + proton + L-Arabinose in the cytoplasm. L-Arabitol:NADP+ 1-oxidoreductase [cytosol] (EC 1.1.1.21), no gene assigned. KEGG R01759.
- Nicotinamide adenine dinucleotide phosphate + 1,2-Propanediol <=> Nicotinamide adenine dinucleotide phosphate - reduced + proton + L-Lactaldehyde in the cytoplasm. Propane-1,2-diol:NAD+ 1-oxidoreductase [cytosol] (EC 1.1.1.21), no gene assigned. KEGG R02577.

Subsystem: Pentose and glucuronate interconversions